One subsystem of lane122s000529_megahit (franciscozorrilla/soil_auxo), a genome-scale metabolic model of an organism or community that the file does not name: 12 reactions and 16 genes.
The model file names no subsystems; reactions are grouped by the subsystem or pathway that their identifiers have in BiGG, VMH, KEGG or MetaCyc, so a group may be only a fragment of its pathway.

1. Aminopropanol dehydrogenase reversible, EC 1.1.1.75, 2.3.1.37
   Aminoacetone + H+ + Nicotinamide adenine dinucleotide - reduced <-> 1-Aminopropan-2-ol + Nicotinamide adenine dinucleotide  (cytosol)
   Genes: k141_529_flag_1_multi_14_0000_len_16560_3
   Rhea 16517, 16518; KEGG R03759; MetaNetX MNXR95894

2. Aspartate kinase, EC 2.7.2.4
   L-Aspartate + ATP <-> 4-Phospho-L-aspartate + ADP  (cytosol)
   Genes: k141_285_flag_1_multi_12_0000_len_19511_3 or k141_628_flag_1_multi_12_0000_len_38125_5 or k141_704_flag_1_multi_11_0000_len_32821_9
   Rhea 23776, 23777; KEGG R00480; MetaNetX MNXR96085

3. Aspartate-semialdehyde dehydrogenase, EC 1.2.1.11
   L-Aspartate 4-semialdehyde + Nicotinamide adenine dinucleotide phosphate + Phosphate <-> 4-Phospho-L-aspartate + H+ + Nicotinamide adenine dinucleotide phosphate - reduced  (cytosol)
   Genes: k141_628_flag_1_multi_12_0000_len_38125_4
   Rhea 24284, 24285; KEGG R02291; MetaNetX MNXR96039

4. Diaminopimelate epimerase, EC 5.1.1.7
   LL-2,6-Diaminoheptanedioate <-> Meso-2,6-Diaminoheptanedioate  (cytosol)
   Genes: k141_487_flag_1_multi_10_0000_len_50081_9
   Rhea 15393, 15394; KEGG R02735; MetaNetX MNXR97143

5. Diaminopimelate decarboxylase, EC 4.1.1.20
   Meso-2,6-Diaminoheptanedioate + H+ -> CO2 + L-Lysine  (cytosol)
   Genes: k141_442_flag_1_multi_11_0000_len_11209_6
   Rhea 15101, 15102; KEGG R00451; MetaNetX MNXR97141

6. Lysine decarboxylase, EC 4.1.1.18
   H+ + L-Lysine -> 1,5-Diaminopentane + CO2  (cytosol)
   Genes: k141_697_flag_1_multi_10_9968_len_37481_39
   Rhea 22352, 22353; KEGG R00462; MetaNetX MNXR101256

7. Homoserine dehydrogenase (NADPH), EC 1.1.1.3
   L-Homoserine + Nicotinamide adenine dinucleotide phosphate <-> L-Aspartate 4-semialdehyde + H+ + Nicotinamide adenine dinucleotide phosphate - reduced  (cytosol)
   Genes: k141_135_flag_1_multi_8_0000_len_19959_3 or k141_279_flag_1_multi_13_0000_len_31358_31
   Rhea 15761, 15762; KEGG R01775; MetaNetX MNXR100734

8. Dihydrodipicolinate synthase
   L-Aspartate 4-semialdehyde + Pyruvate -> 2,3-Dihydrodipicolinate + 2 H2O + H+  (cytosol)
   Genes: k141_377_flag_1_multi_10_0000_len_29709_10 or k141_628_flag_1_multi_12_0000_len_38125_6
   Rhea 14845, 14846; MetaNetX MNXR125801

9. Dihydrodipicolinate reductase (NADPH), EC 1.3.1.26
   2,3-Dihydrodipicolinate + H+ + Nicotinamide adenine dinucleotide phosphate - reduced -> Nicotinamide adenine dinucleotide phosphate + 2,3,4,5-Tetrahydrodipicolinate  (cytosol)
   Genes: k141_377_flag_1_multi_10_0000_len_29709_24
   MetaNetX MNXR134418

10. Homoserine kinase, EC 2.7.1.39
   ATP + L-Homoserine -> ADP + H+ + O-Phospho-L-homoserine  (cytosol)
   Genes: k141_279_flag_1_multi_13_0000_len_31358_29
   Rhea 13985, 13986; KEGG R01771; MetaNetX MNXR100737

11. Threonine synthase, EC 4.2.3.1
   H2O + O-Phospho-L-homoserine -> Phosphate + L-Threonine  (cytosol)
   Genes: k141_279_flag_1_multi_13_0000_len_31358_30
   Rhea 10840, 10841; KEGG R01466; MetaNetX MNXR104846

12. Threonine aldolase, EC 4.1.2.48, 4.1.2.5
   L-Threonine -> Acetaldehyde + Glycine  (cytosol)
   Genes: k141_286_flag_1_multi_8_0000_len_4181_4
   Rhea 19625, 19626; KEGG R00751; MetaNetX MNXR104833

Genes: k141_529_flag_1_multi_14_0000_len_16560_3, k141_628_flag_1_multi_12_0000_len_38125_4, k141_285_flag_1_multi_12_0000_len_19511_3, k141_628_flag_1_multi_12_0000_len_38125_5, k141_704_flag_1_multi_11_0000_len_32821_9, k141_442_flag_1_multi_11_0000_len_11209_6, k141_487_flag_1_multi_10_0000_len_50081_9, k141_377_flag_1_multi_10_0000_len_29709_24, k141_377_flag_1_multi_10_0000_len_29709_10, k141_628_flag_1_multi_12_0000_len_38125_6, k141_135_flag_1_multi_8_0000_len_19959_3, k141_279_flag_1_multi_13_0000_len_31358_31, k141_279_flag_1_multi_13_0000_len_31358_29, k141_697_flag_1_multi_10_9968_len_37481_39, k141_286_flag_1_multi_8_0000_len_4181_4, k141_279_flag_1_multi_13_0000_len_31358_30

Subsystem: Threonine and Lysine Metabolism